iECDH1ME8569_1439 (pascalaldo/bigg_models_data): Membrane Lipid Metabolism
Organism: an organism or community that the file does not name
49 reactions and 17 genes.
The model file names no subsystems; reactions are grouped by the subsystem or pathway that their identifiers have in BiGG, VMH, KEGG or MetaCyc, so a group may be only a fragment of its pathway.

reaction | equation | compartment | EC | gene rule | PMID
acyl-CoA dehydrogenase (butanoyl-CoA) | Butanoyl-CoA + Flavin adenine dinucleotide oxidized <=> Crotonoyl-CoA + Flavin adenine dinucleotide reduced | cytosol | 1.3.3.6, 1.3.8.1, 1.3.8.7 | ECDH1ME8569_0209 | -
3-hydroxyacyl-CoA dehydratase (3-hydroxybutanoyl-CoA) | (S)-3-Hydroxybutanoyl-CoA <=> Crotonoyl-CoA + H2O | cytosol | 4.2.1.150, 4.2.1.17, 4.2.1.55 | ECDH1ME8569_3723 or ECDH1ME8569_2279 | -
acyl-CoA dehydrogenase (hexanoyl-CoA) | Flavin adenine dinucleotide oxidized + Hexanoyl-CoA (n-C6:0CoA) <=> Flavin adenine dinucleotide reduced + trans-Hex-2-enoyl-CoA | cytosol | 1.3.99.3 | ECDH1ME8569_0209 | -
3-hydroxyacyl-CoA dehydratase (3-hydroxyhexanoyl-CoA) | (S)-3-Hydroxyhexanoyl-CoA <=> H2O + trans-Hex-2-enoyl-CoA | cytosol | 4.2.1.17, 4.2.1.74 | ECDH1ME8569_3723 or ECDH1ME8569_2279 | -
acyl-CoA dehydrogenase (octanoyl-CoA) | Flavin adenine dinucleotide oxidized + Octanoyl-CoA (n-C8:0CoA) <=> Flavin adenine dinucleotide reduced + trans-Oct-2-enoyl-CoA | cytosol | 1.3.3.6, 1.3.8.7, 1.3.8.8 | ECDH1ME8569_0209 | -
3-hydroxyacyl-CoA dehydratase (3-hydroxyoctanoyl-CoA) | (S)-3-Hydroxyoctanoyl-CoA <=> H2O + trans-Oct-2-enoyl-CoA | cytosol | 4.2.1.17, 4.2.1.74 | ECDH1ME8569_3723 or ECDH1ME8569_2279 | -
acyl-CoA dehydrogenase (decanoyl-CoA) | Decanoyl-CoA (n-C10:0CoA) + Flavin adenine dinucleotide oxidized <=> trans-Dec-2-enoyl-CoA + Flavin adenine dinucleotide reduced | cytosol | 1.3.99.3 | ECDH1ME8569_0209 | -
3-hydroxyacyl-CoA dehydratase (3-hydroxydecanoyl-CoA) | (S)-3-Hydroxydecanoyl-CoA <=> trans-Dec-2-enoyl-CoA + H2O | cytosol | 4.2.1.17, 4.2.1.74 | ECDH1ME8569_3723 or ECDH1ME8569_2279 | -
acyl-CoA dehydrogenase (dodecanoyl-CoA) | Dodecanoyl-CoA (n-C12:0CoA) + Flavin adenine dinucleotide oxidized <=> trans-Dodec-2-enoyl-CoA + Flavin adenine dinucleotide reduced | cytosol | 1.3.3.6, 1.3.8.7, 1.3.8.8 | ECDH1ME8569_0209 | -
3-hydroxyacyl-CoA dehydratase (3-hydroxydodecanoyl-CoA) | (S)-3-Hydroxydodecanoyl-CoA <=> trans-Dodec-2-enoyl-CoA + H2O | cytosol | 4.2.1.17, 4.2.1.74 | ECDH1ME8569_3723 or ECDH1ME8569_2279 | -
acyl-CoA dehydrogenase (tetradecanoyl-CoA) | Flavin adenine dinucleotide oxidized + Tetradecanoyl-CoA (n-C14:0CoA) <=> Flavin adenine dinucleotide reduced + trans-Tetradec-2-enoyl-CoA | cytosol | 1.3.3.6, 1.3.8.7, 1.3.8.8 | ECDH1ME8569_0209 | -
3-cis-2-trans-enoyl-CoA isomerase | Tetradecenoyl-CoA (n-C14:1CoA) <=> trans-Tetradec-2-enoyl-CoA | cytosol | 5.3.3.8 | ECDH1ME8569_3723 | -
3-hydroxyacyl-CoA dehydratase (3-hydroxytetradecanoyl-CoA) | (S)-3-Hydroxytetradecanoyl-CoA <=> H2O + trans-Tetradec-2-enoyl-CoA | cytosol | 4.2.1.17, 4.2.1.74 | ECDH1ME8569_3723 or ECDH1ME8569_2279 | -
acyl-CoA dehydrogenase (octadecanoyl-CoA) | Flavin adenine dinucleotide oxidized + Stearoyl-CoA (n-C18:0CoA) <=> Flavin adenine dinucleotide reduced + trans-Octadec-2-enoyl-CoA | cytosol | - | ECDH1ME8569_0209 | -
3-cis-2-trans-enoyl-CoA isomerase | Octadecenoyl-CoA (n-C18:1CoA) <=> trans-Octadec-2-enoyl-CoA | cytosol | 5.3.3.8 | ECDH1ME8569_3723 | -
3-hydroxyacyl-CoA dehydratase (3-hydroxyoctadecanoyl-CoA) | (S)-3-Hydroxyoctadecanoyl-CoA <=> H2O + trans-Octadec-2-enoyl-CoA | cytosol | 4.2.1.134, 4.2.1.17 | ECDH1ME8569_3723 or ECDH1ME8569_2279 | -
3-cis-2-trans-enoyl-CoA isomerase | Hexadecenoyl-CoA (n-C16:1CoA) <=> trans-Hexadec-2-enoyl-CoA | cytosol | 5.3.3.8 | ECDH1ME8569_3723 | -
acyl-CoA dehydrogenase (hexadecanoyl-CoA) | Flavin adenine dinucleotide oxidized + Palmitoyl-CoA (n-C16:0CoA) <=> Flavin adenine dinucleotide reduced + trans-Hexadec-2-enoyl-CoA | cytosol | 1.3.3.6, 1.3.8.7, 1.3.8.8 | ECDH1ME8569_0209 | -
3-hydroxyacyl-CoA dehydratase (3-hydroxyhexadecanoyl-CoA) | (S)-3-Hydroxyhexadecanoyl-CoA <=> H2O + trans-Hexadec-2-enoyl-CoA | cytosol | 4.2.1.17, 4.2.1.74 | ECDH1ME8569_3723 or ECDH1ME8569_2279 | -
acetyl-CoA C-acetyltransferase | 2 Acetyl-CoA <=> Acetoacetyl-CoA + Coenzyme A | cytosol | 2.3.1.9 | ECDH1ME8569_2159 or ECDH1ME8569_2280 or ECDH1ME8569_3722 | -
3-hydroxyacyl-CoA dehydrogenase (acetoacetyl-CoA) | Acetoacetyl-CoA + H+ + Nicotinamide adenine dinucleotide - reduced <=> (S)-3-Hydroxybutanoyl-CoA + Nicotinamide adenine dinucleotide | cytosol | 1.1.1.35 | ECDH1ME8569_3723 or ECDH1ME8569_2279 | -
3 hydroxyacyl CoA dehydrogenase acetoacetyl CoA | (S)-3-Hydroxybutanoyl-CoA + Nicotinamide adenine dinucleotide => Acetoacetyl-CoA + H+ + Nicotinamide adenine dinucleotide - reduced | cytosol | 1.1.1.35 | EcDH1_4135 or EcDH1_1316 | -
acetyl-CoA C-acyltransferase (butanoyl-CoA) (r) | Acetyl-CoA + Butanoyl-CoA <=> 3-Oxohexanoyl-CoA + Coenzyme A | cytosol | 2.3.1.16, 2.3.1.9 | ECDH1ME8569_2280 or ECDH1ME8569_3722 | -
3-hydroxyacyl-CoA dehydrogenase (3-oxohexanoyl-CoA) | 3-Oxohexanoyl-CoA + H+ + Nicotinamide adenine dinucleotide - reduced <=> (S)-3-Hydroxyhexanoyl-CoA + Nicotinamide adenine dinucleotide | cytosol | 1.1.1.211, 1.1.1.35 | ECDH1ME8569_3723 or ECDH1ME8569_2279 | -
3 hydroxyacyl CoA dehydrogenase 3 oxohexanoyl CoA | (S)-3-Hydroxyhexanoyl-CoA + Nicotinamide adenine dinucleotide => 3-Oxohexanoyl-CoA + H+ + Nicotinamide adenine dinucleotide - reduced | cytosol | 1.1.1.211, 1.1.1.35 | EcDH1_4135 or EcDH1_1316 | -
acetyl-CoA C-acyltransferase (hexanoyl-CoA) (r) | Acetyl-CoA + Hexanoyl-CoA (n-C6:0CoA) <=> 3-Oxooctanoyl-CoA + Coenzyme A | cytosol | 2.3.1.9 | ECDH1ME8569_2280 or ECDH1ME8569_3722 | -
3-hydroxyacyl-CoA dehydrogenase (3-oxooctanoyl-CoA) | 3-Oxooctanoyl-CoA + H+ + Nicotinamide adenine dinucleotide - reduced <=> (S)-3-Hydroxyoctanoyl-CoA + Nicotinamide adenine dinucleotide | cytosol | 1.1.1.211, 1.1.1.35 | ECDH1ME8569_3723 or ECDH1ME8569_2279 | -
3 hydroxyacyl CoA dehydrogenase 3 oxooctanoyl CoA | (S)-3-Hydroxyoctanoyl-CoA + Nicotinamide adenine dinucleotide => 3-Oxooctanoyl-CoA + H+ + Nicotinamide adenine dinucleotide - reduced | cytosol | 1.1.1.211, 1.1.1.35 | EcDH1_1316 or EcDH1_4135 | -
acetyl-CoA C-acyltransferase (octanoyl-CoA) (r) | Acetyl-CoA + Octanoyl-CoA (n-C8:0CoA) <=> 3-Oxodecanoyl-CoA + Coenzyme A | cytosol | 2.3.1.16, 2.3.1.9 | ECDH1ME8569_2280 or ECDH1ME8569_3722 | -
3-hydroxyacyl-CoA dehydrogenase (3-oxodecanoyl-CoA) | 3-Oxodecanoyl-CoA + H+ + Nicotinamide adenine dinucleotide - reduced <=> (S)-3-Hydroxydecanoyl-CoA + Nicotinamide adenine dinucleotide | cytosol | 1.1.1.211, 1.1.1.35 | ECDH1ME8569_3723 or ECDH1ME8569_2279 | -
3 hydroxyacyl CoA dehydrogenase 3 oxodecanoyl CoA | (S)-3-Hydroxydecanoyl-CoA + Nicotinamide adenine dinucleotide => 3-Oxodecanoyl-CoA + H+ + Nicotinamide adenine dinucleotide - reduced | cytosol | 1.1.1.211, 1.1.1.35 | EcDH1_4135 or EcDH1_1316 | -
acetyl-CoA C-acyltransferase (decanoyl-CoA) (r) | Acetyl-CoA + Decanoyl-CoA (n-C10:0CoA) <=> 3-Oxododecanoyl-CoA + Coenzyme A | cytosol | 2.3.1.9 | ECDH1ME8569_2280 or ECDH1ME8569_3722 | -
3-hydroxyacyl-CoA dehydrogenase (3-oxododecanoyl-CoA) | 3-Oxododecanoyl-CoA + H+ + Nicotinamide adenine dinucleotide - reduced <=> (S)-3-Hydroxydodecanoyl-CoA + Nicotinamide adenine dinucleotide | cytosol | 1.1.1.211, 1.1.1.35 | ECDH1ME8569_3723 or ECDH1ME8569_2279 | -
3 hydroxyacyl CoA dehydrogenase 3 oxododecanoyl CoA | (S)-3-Hydroxydodecanoyl-CoA + Nicotinamide adenine dinucleotide => 3-Oxododecanoyl-CoA + H+ + Nicotinamide adenine dinucleotide - reduced | cytosol | 1.1.1.211, 1.1.1.35 | EcDH1_4135 or EcDH1_1316 | -
acetyl-CoA C-acyltransferase (dodecanoyl-CoA) (r) | Acetyl-CoA + Dodecanoyl-CoA (n-C12:0CoA) <=> 3-Oxotetradecanoyl-CoA + Coenzyme A | cytosol | 2.3.1.16, 2.3.1.9 | ECDH1ME8569_2280 or ECDH1ME8569_3722 | -
3-hydroxyacyl-CoA dehydrogenase (3-oxotetradecanoyl-CoA) | 3-Oxotetradecanoyl-CoA + H+ + Nicotinamide adenine dinucleotide - reduced <=> (S)-3-Hydroxytetradecanoyl-CoA + Nicotinamide adenine dinucleotide | cytosol | 1.1.1.211, 1.1.1.35 | ECDH1ME8569_3723 or ECDH1ME8569_2279 | -
3 hydroxyacyl CoA dehydrogenase 3 oxotetradecanoyl CoA | (S)-3-Hydroxytetradecanoyl-CoA + Nicotinamide adenine dinucleotide => 3-Oxotetradecanoyl-CoA + H+ + Nicotinamide adenine dinucleotide - reduced | cytosol | 1.1.1.211, 1.1.1.35 | EcDH1_4135 or EcDH1_1316 | -
acetyl-CoA C-acyltransferase (tetradecanoyl-CoA) (r) | Acetyl-CoA + Tetradecanoyl-CoA (n-C14:0CoA) <=> 3-Oxohexadecanoyl-CoA + Coenzyme A | cytosol | 2.3.1.155, 2.3.1.16, 2.3.1.9 | ECDH1ME8569_2280 or ECDH1ME8569_3722 | -
3-hydroxyacyl-CoA dehydrogenase (3-oxohexadecanoyl-CoA) | 3-Oxohexadecanoyl-CoA + H+ + Nicotinamide adenine dinucleotide - reduced <=> (S)-3-Hydroxyhexadecanoyl-CoA + Nicotinamide adenine dinucleotide | cytosol | 1.1.1.211, 1.1.1.35 | ECDH1ME8569_3723 or ECDH1ME8569_2279 | -
3 hydroxyacyl CoA dehydrogenase 3 oxohexadecanoyl CoA | (S)-3-Hydroxyhexadecanoyl-CoA + Nicotinamide adenine dinucleotide => 3-Oxohexadecanoyl-CoA + H+ + Nicotinamide adenine dinucleotide - reduced | cytosol | 1.1.1.211, 1.1.1.35 | EcDH1_4135 or EcDH1_1316 | -
acetyl-CoA acyltransferase (hexadecanoyl-CoA), (r) | 3-Oxooctadecanoyl-CoA + Coenzyme A <=> Acetyl-CoA + Palmitoyl-CoA (n-C16:0CoA) | cytosol | - | ECDH1ME8569_2280 or ECDH1ME8569_3722 | -
acetyl-CoA carboxylase | Acetyl-CoA + ATP + Bicarbonate => ADP + H+ + Malonyl-CoA + Phosphate | cytosol | 6.4.1.2 | ECDH1ME8569_0178 and ECDH1ME8569_2254 and ECDH1ME8569_3141 and ECDH1ME8569_3142 | -
Malonyl-CoA-ACP transacylase | acyl carrier protein + Malonyl-CoA <=> Coenzyme A + Malonyl-[acyl-carrier protein] | cytosol | 2.3.1.-, 2.3.1.0, 2.3.1.39 | ECDH1ME8569_1029 and ECDH1ME8569_1027 | -
beta-ketoacyl-ACP synthase | Acetyl-ACP + H+ + Malonyl-[acyl-carrier protein] => acyl carrier protein + Acetoacetyl-ACP + CO2 | cytosol | 2.3.1.-, 2.3.1.179, 2.3.1.180 | ECDH1ME8569_2261 or ECDH1ME8569_1030 | -
Acetyl-CoA ACP transacylase | acyl carrier protein + Acetyl-CoA <=> Acetyl-ACP + Coenzyme A | cytosol | 2.3.1.-, 2.3.1.179, 2.3.1.180 | ECDH1ME8569_1029 and ECDH1ME8569_1026 | -
beta-ketoacyl-ACP synthase (2) | Acetyl-CoA + H+ + Malonyl-[acyl-carrier protein] => Acetoacetyl-ACP + CO2 + Coenzyme A | cytosol | 2.3.1.180 | ECDH1ME8569_1026 | -
Malonyl-ACP decarboxylase | H+ + Malonyl-[acyl-carrier protein] => Acetyl-ACP + CO2 | cytosol | 2.3.1, 4.1.1.87 | ECDH1ME8569_2261 | -
3-hydroxyacyl-CoA dehydrogenase (3-oxooctadecanoyl-CoA), peroxisomal | 3-Oxooctadecanoyl-CoA + H+ + Nicotinamide adenine dinucleotide - reduced <=> (S)-3-Hydroxyoctadecanoyl-CoA + Nicotinamide adenine dinucleotide | cytosol | 1.1.1.35 | ECDH1ME8569_3723 or ECDH1ME8569_2279 | -
3 hydroxyacyl CoA dehydrogenase 3 oxooctadecanoyl CoA | (S)-3-Hydroxyoctadecanoyl-CoA + Nicotinamide adenine dinucleotide => 3-Oxooctadecanoyl-CoA + H+ + Nicotinamide adenine dinucleotide - reduced | cytosol | 1.1.1.35 | EcDH1_4135 or EcDH1_1316 | -